# Carbon metabolism - Passer montanus (Eurasian tree sparrow)
KEGG pathway pmoa01200
Organism: Passer montanus (Eurasian tree sparrow) (Eukaryotes > Animals > Birds > Passeriformes)
Genes are placed on KEGG's reference pathway by orthology. The organism may not use every step.
Class: Pathway map

Carbon metabolism is the most basic aspect of life. This map presents an overall view of central carbon metabolism, where the number of carbons is shown for each compound denoted by a circle, excluding a cofactor (CoA, CoM, THF, or THMPT) that is replaced by an asterisk. The map contains carbon utilization pathways of glycolysis (map00010), pentose phosphate pathway (map00030), and citrate cycle (map00020), and six known carbon fixation pathways (map00710 and map00720) as well as some pathways of methane metabolism (map00680). The six carbon fixation pathways are: (1) reductive pentose phosphate cycle (Calvin cycle) in plants and cyanobacteria that perform oxygenic photosynthesis, (2) reductive citrate cycle in photosynthetic green sulfur bacteria and some chemolithoautotrophs, (3) 3-hydroxypropionate bi-cycle in photosynthetic green nonsulfur bacteria, two variants of 4-hydroxybutyrate pathways in Crenarchaeota called (4) hydroxypropionate-hydroxybutyrate cycle and (5) dicarboxylate-hydroxybutyrate cycle, and (6) reductive acetyl-CoA pathway in methanogenic bacteria.

## Glycolysis (Embden-Meyerhof pathway), glucose => pyruvate (module M00001, complete in this genome)
Step 1: alpha-D-Glucose => alpha-D-Glucose 6-phosphate. ATP + alpha-D-Glucose <=> ADP + alpha-D-Glucose 6-phosphate (R01786, EC 2.7.1.1, 2.7.1.2). Catalysed by hexokinase: 120496093, 120496131, HK3 (120498723), 120504913; glucokinase: GCK (120504999). Alternatively: alpha-D-Glucose + ADP <=> alpha-D-Glucose 6-phosphate + AMP (R09085, EC 2.7.1.147). Catalysed by ADP-dependent glucokinase: ADPGK (120508830).
Step 2: alpha-D-Glucose 6-phosphate <=> D-Fructose 6-phosphate (R13199, EC 5.3.1.9). Catalysed by glucose-6-phosphate isomerase: GPI (120497096).
Step 3: D-Fructose 6-phosphate => D-Fructose 1,6-bisphosphate. ATP + D-Fructose 6-phosphate <=> ADP + D-Fructose 1,6-bisphosphate (R00756, EC 2.7.1.11). Catalysed by 6-phosphofructokinase 1: PFKL (120496467), PFKM (120501797), PFKP (120504421).
Step 4: D-Fructose 1,6-bisphosphate <=> Glycerone phosphate + D-Glyceraldehyde 3-phosphate (R01068, EC 4.1.2.13). Catalysed by fructose-bisphosphate aldolase, class I: 120502301, ALDOC (120507656), 120512719.
Step 5: Glycerone phosphate <=> D-Glyceraldehyde 3-phosphate. D-Glyceraldehyde 3-phosphate <=> Glycerone phosphate (R01015, EC 5.3.1.1). Catalysed by triosephosphate isomerase (TIM): TPI1 (120506404).
Step 6: D-Glyceraldehyde 3-phosphate <=> 3-Phospho-D-glyceroyl phosphate. D-Glyceraldehyde 3-phosphate + Orthophosphate + NAD+ <=> 3-Phospho-D-glyceroyl phosphate + NADH + H+ (R01061, EC 1.2.1.12). Catalysed by glyceraldehyde 3-phosphate dehydrogenase (phosphorylating): GAPDH (120506498).
Step 7: 3-Phospho-D-glyceroyl phosphate <=> 3-Phospho-D-glycerate. ATP + 3-Phospho-D-glycerate <=> ADP + 3-Phospho-D-glyceroyl phosphate (R01512, EC 2.7.2.3). Catalysed by phosphoglycerate kinase: PGK1 (120512632).
Step 8: 3-Phospho-D-glycerate <=> 2-Phospho-D-glycerate. 2-Phospho-D-glycerate <=> 3-Phospho-D-glycerate (R01518, EC 5.4.2.11). Catalysed by 2,3-bisphosphoglycerate-dependent phosphoglycerate mutase: PGAM1 (120502155).
Step 9: 2-Phospho-D-glycerate <=> Phosphoenolpyruvate. 2-Phospho-D-glycerate <=> Phosphoenolpyruvate + H2O (R00658, EC 4.2.1.11). Catalysed by enolase 1/2/3: ENO2 (120506505), ENO1 (120511010); enolase 4: ENO4 (120502162).
Step 10: Phosphoenolpyruvate => Pyruvate. ATP + Pyruvate <=> ADP + Phosphoenolpyruvate (R00200, EC 2.7.1.40). Catalysed by pyruvate kinase: PKM (120508828).

## Pentose phosphate pathway, oxidative phase, glucose-6P => ribulose-5P (module M00006, complete in this genome)
Step 1: beta-D-Glucose 6-phosphate => D-Glucono-1,5-lactone 6-phosphate. beta-D-Glucose 6-phosphate + NADP+ <=> D-Glucono-1,5-lactone 6-phosphate + NADPH + H+ (R02736, EC 1.1.1.363, 1.1.1.49). Catalysed by glucose-6-phosphate 1-dehydrogenase: G6PD (120504133); hexose-6-phosphate dehydrogenase: H6PD (120511102). Alternatively: beta-D-Glucose 6-phosphate + NAD+ <=> D-Glucono-1,5-lactone 6-phosphate + NADH + H+ (R10907, EC 1.1.1.363). Catalysed by glucose-6-phosphate 1-dehydrogenase: G6PD.
Step 2: D-Glucono-1,5-lactone 6-phosphate => 6-Phospho-D-gluconate. D-Glucono-1,5-lactone 6-phosphate + H2O <=> 6-Phospho-D-gluconate (R02035, EC 3.1.1.31). Catalysed by 6-phosphogluconolactonase: PGLS (120504127); hexose-6-phosphate dehydrogenase: H6PD.
Step 3: 6-Phospho-D-gluconate => D-Ribulose 5-phosphate. 6-Phospho-D-gluconate + NADP+ <=> D-Ribulose 5-phosphate + CO2 + NADPH + H+ (R01528, EC 1.1.1.44). Catalysed by 6-phosphogluconate dehydrogenase: PGD (120511080). Alternatively: 6-Phospho-D-gluconate + NAD+ <=> D-Ribulose 5-phosphate + CO2 + NADH + H+ (R10221, EC 1.1.1.343). Catalysed by 6-phosphogluconate dehydrogenase: PGD.

## Citrate cycle, first carbon oxidation, oxaloacetate => 2-oxoglutarate (module M00010, complete in this genome)
Step 1: Oxaloacetate + Acetyl-CoA <=> Citrate. Citrate + CoA <=> Acetyl-CoA + H2O + Oxaloacetate (R00351, EC 2.3.3.1). Catalysed by citrate synthase: CS (120505748).
Step 2: Citrate => Isocitrate. Citrate <=> cis-Aconitate + H2O (R01325, EC 4.2.1.3). Catalysed by aconitate hydratase: ACO2 (120510012), ACO1 (120513583). Then: Isocitrate <=> cis-Aconitate + H2O (R01900, EC 4.2.1.3). Catalysed by aconitate hydratase: ACO2, ACO1. Alternatively: Citrate <=> Isocitrate (R01324, EC 4.2.1.3). Catalysed by aconitate hydratase: ACO2, ACO1.
Step 3: Isocitrate => 2-Oxoglutarate. Isocitrate + NADP+ <=> Oxalosuccinate + NADPH + H+ (R01899, EC 1.1.1.42). Catalysed by isocitrate dehydrogenase: IDH1 (120500461), IDH2 (120508889). Then: Oxalosuccinate <=> 2-Oxoglutarate + CO2 (R00268, EC 1.1.1.42). Catalysed by isocitrate dehydrogenase: IDH1, IDH2. Alternatively: Isocitrate + NADP+ <=> 2-Oxoglutarate + CO2 + NADPH + H+ (R00267, EC 1.1.1.42). Catalysed by isocitrate dehydrogenase: IDH1, IDH2. Alternatively: Isocitrate + NAD+ <=> 2-Oxoglutarate + CO2 + NADH + H+ (R00709, EC 1.1.1.41). Catalysed by isocitrate dehydrogenase (NAD+): 120507312, IDH3B (120509456), IDH3A (120512873).

## Glycine cleavage system (module M00621, complete in this genome)
Step 1: Glycine + Lipoylprotein <=> [Protein]-S8-aminomethyldihydrolipoyllysine + CO2 (R03425, EC 1.4.4.2). Catalysed by glycine cleavage system P protein (glycine dehydrogenase): GLDC (120512083).
Step 2: [Protein]-S8-aminomethyldihydrolipoyllysine + Tetrahydrofolate <=> Dihydrolipoylprotein + 5,10-Methylenetetrahydrofolate + Ammonia (R04125, EC 2.1.2.10). Catalysed by glycine cleavage system T protein (aminomethyltransferase): AMT (120495693).
Step 3: Dihydrolipoylprotein => Lipoylprotein. Dihydrolipoylprotein + NAD+ <=> Lipoylprotein + NADH + H+ (R03815, EC 1.8.1.4). Catalysed by dihydrolipoyl dehydrogenase: DLD (120498127).
Step 4: From the substrate of step 2: Glycine + Tetrahydrofolate => Ammonia + 5,10-Methylenetetrahydrofolate. Glycine + Tetrahydrofolate + NAD+ <=> 5,10-Methylenetetrahydrofolate + Ammonia + CO2 + NADH + H+ (R01221, EC 1.4.1.27). Catalysed by glycine cleavage system P protein (glycine dehydrogenase): GLDC; dihydrolipoyl dehydrogenase: DLD; glycine cleavage system T protein (aminomethyltransferase): AMT; glycine cleavage system H protein: GCSH (120508160).

## Serine biosynthesis, glycerate-3P => serine (module M00020, complete in this genome)
Step 1: 3-Phospho-D-glycerate => 3-Phosphonooxypyruvate. 3-Phospho-D-glycerate + NAD+ <=> 3-Phosphonooxypyruvate + NADH + H+ (R01513, EC 1.1.1.95). Catalysed by D-3-phosphoglycerate dehydrogenase / 2-oxoglutarate reductase: PHGDH (120497598).
Step 2: 3-Phosphonooxypyruvate => O-Phospho-L-serine. O-Phospho-L-serine + 2-Oxoglutarate <=> 3-Phosphonooxypyruvate + L-Glutamate (R04173, EC 2.6.1.52). Catalysed by phosphoserine aminotransferase: PSAT1 (120512045).
Step 3: O-Phospho-L-serine => L-Serine. O-Phospho-L-serine + H2O <=> L-Serine + Orthophosphate (R00582, EC 3.1.3.3). Catalysed by phosphoserine phosphatase: PSPH (120507817).

## Propanoyl-CoA metabolism, propanoyl-CoA => succinyl-CoA (module M00741, complete in this genome)
Step 1: Propanoyl-CoA => (S)-Methylmalonyl-CoA. ATP + Propanoyl-CoA + HCO3- <=> ADP + Orthophosphate + (S)-Methylmalonyl-CoA (R01859, EC 6.4.1.3). Catalysed by propionyl-CoA carboxylase alpha subunit: PCCA (120512287); propionyl-CoA carboxylase beta subunit: PCCB (120496434).
Step 2: (S)-Methylmalonyl-CoA => (R)-Methylmalonyl-CoA. (R)-Methylmalonyl-CoA <=> (S)-Methylmalonyl-CoA (R02765, EC 5.1.99.1). Catalysed by methylmalonyl-CoA/ethylmalonyl-CoA epimerase: MCEE (120508977).
Step 3: (R)-Methylmalonyl-CoA <=> Succinyl-CoA (R00833, EC 5.4.99.2). Catalysed by methylmalonyl-CoA mutase: MMUT (120495981).

## Pentose phosphate pathway (Pentose phosphate cycle) (module M00004, partly present)
Step 1: beta-D-Glucose 6-phosphate => D-Glucono-1,5-lactone 6-phosphate. Reaction R02736 (G6PD, H6PD), as in step 1 of module M00006. Alternatively: Reaction R10907 (G6PD), as in step 1 of module M00006.
Step 2: D-Glucono-1,5-lactone 6-phosphate => 6-Phospho-D-gluconate. Reaction R02035 (PGLS, H6PD), as in step 2 of module M00006.
Step 3: 6-Phospho-D-gluconate => D-Ribulose 5-phosphate. Reaction R01528 (PGD), as in step 3 of module M00006. Alternatively: Reaction R10221 (PGD), as in step 3 of module M00006.
Step 4: D-Ribulose 5-phosphate <=> D-Xylulose 5-phosphate (R01529, EC 5.1.3.1). Catalysed by ribulose-phosphate 3-epimerase: RPE (120511543).
Step 5: From the product of step 3: D-Ribulose 5-phosphate <=> D-Ribose 5-phosphate. Reaction R01056. No gene is listed for this step.
Step 6: D-Ribose 5-phosphate + D-Xylulose 5-phosphate <=> Sedoheptulose 7-phosphate + D-Glyceraldehyde 3-phosphate. Sedoheptulose 7-phosphate + D-Glyceraldehyde 3-phosphate <=> D-Ribose 5-phosphate + D-Xylulose 5-phosphate (R01641, EC 2.2.1.1). Catalysed by transketolase: TKT (120513982).
Step 7: Sedoheptulose 7-phosphate + D-Glyceraldehyde 3-phosphate <=> D-Erythrose 4-phosphate + D-Fructose 6-phosphate (R08575, EC 2.2.1.2). Catalysed by transaldolase: TALDO1 (120505100).
Step 8: D-Erythrose 4-phosphate + D-Xylulose 5-phosphate <=> D-Fructose 6-phosphate + D-Glyceraldehyde 3-phosphate. D-Fructose 6-phosphate + D-Glyceraldehyde 3-phosphate <=> D-Erythrose 4-phosphate + D-Xylulose 5-phosphate (R01067, EC 2.2.1.1). Catalysed by transketolase: TKT.
Step 9: D-Fructose 6-phosphate <=> alpha-D-Glucose 6-phosphate. Reaction R13199 (GPI), as in step 2 of module M00001.
Step 10: alpha-D-Glucose 6-phosphate <=> beta-D-Glucose 6-phosphate (R02739, EC 5.3.1.9). Catalysed by glucose-6-phosphate isomerase: GPI.

## Reductive pentose phosphate cycle (Calvin cycle) (module M00165, partly present)
Step 1: CO2 + D-Ribulose 1,5-bisphosphate => 3-Phospho-D-glycerate. Reaction R00024. No gene is listed for this step.
Step 2: 3-Phospho-D-glycerate <=> 3-Phospho-D-glyceroyl phosphate. Reaction R01512 (PGK1), as in step 7 of module M00001.
Step 3: 3-Phospho-D-glyceroyl phosphate <=> D-Glyceraldehyde 3-phosphate. Reaction R01061 (GAPDH), as in step 6 of module M00001.
Step 4: D-Glyceraldehyde 3-phosphate <=> Glycerone phosphate. Reaction R01015 (TPI1), as in step 5 of module M00001.
Step 5: D-Glyceraldehyde 3-phosphate + Glycerone phosphate <=> D-Fructose 1,6-bisphosphate. Reaction R01068 (120502301, ALDOC, 120512719), as in step 4 of module M00001.
Step 6: D-Fructose 1,6-bisphosphate => D-Fructose 6-phosphate. D-Fructose 1,6-bisphosphate + H2O <=> D-Fructose 6-phosphate + Orthophosphate (R00762, EC 3.1.3.11). Catalysed by fructose-1,6-bisphosphatase I: FBP1 (120512091), FBP2 (120512092).
Step 7: D-Fructose 6-phosphate + D-Glyceraldehyde 3-phosphate <=> D-Erythrose 4-phosphate + D-Xylulose 5-phosphate. Reaction R01067 (TKT), as in step 8 of module M00004.
Step 8: D-Erythrose 4-phosphate + Glycerone phosphate => Sedoheptulose 1,7-bisphosphate. Sedoheptulose 1,7-bisphosphate <=> Glycerone phosphate + D-Erythrose 4-phosphate (R01829, EC 4.1.2.13). Catalysed by fructose-bisphosphate aldolase, class I: 120502301, ALDOC, 120512719.
Step 9: From the product of step 7: D-Erythrose 4-phosphate + D-Fructose 6-phosphate <=> Sedoheptulose 7-phosphate + D-Glyceraldehyde 3-phosphate. Reaction R08575 (TALDO1), as in step 7 of module M00004.
Step 10: From the product of step 8: Sedoheptulose 1,7-bisphosphate => Sedoheptulose 7-phosphate. Reaction R01845. No gene is listed for this step.
Step 11: Sedoheptulose 7-phosphate + D-Glyceraldehyde 3-phosphate <=> D-Ribose 5-phosphate + D-Xylulose 5-phosphate. Reaction R01641 (TKT), as in step 6 of module M00004.
Step 12: D-Ribose 5-phosphate <=> D-Ribulose 5-phosphate. Reaction R01056. No gene is listed for this step.
Step 13: From the product of step 11: D-Xylulose 5-phosphate <=> D-Ribulose 5-phosphate. Reaction R01529 (RPE), as in step 4 of module M00004.
Step 14: D-Ribulose 5-phosphate => D-Ribulose 1,5-bisphosphate. Reaction R01523. No gene is listed for this step.

## Citrate cycle (TCA cycle, Krebs cycle) (module M00009, partly present)
Step 1: Acetyl-CoA + Oxaloacetate <=> Citrate. Reaction R00351 (CS), as in step 1 of module M00010.
Step 2: Citrate => Isocitrate. Reaction R01325 (ACO2, ACO1), as in step 2 of module M00010. Then: Reaction R01900 (ACO2, ACO1), as in step 2 of module M00010. Alternatively: Reaction R01324 (ACO2, ACO1), as in step 2 of module M00010.
Step 3: Isocitrate => 2-Oxoglutarate. Reaction R01899 (IDH1, IDH2), as in step 3 of module M00010. Then: Reaction R00268 (IDH1, IDH2), as in step 3 of module M00010. Alternatively: Reaction R00267 (IDH1, IDH2), as in step 3 of module M00010. Alternatively: Reaction R00709 (120507312, IDH3B, IDH3A), as in step 3 of module M00010.
Step 4: 2-Oxoglutarate + Enzyme N6-(lipoyl)lysine => [Dihydrolipoyllysine-residue succinyltransferase] S-succinyldihydrolipoyllysine. 2-Oxoglutarate + Thiamin diphosphate <=> 3-Carboxy-1-hydroxypropyl-ThPP + CO2 (R00621, EC 1.2.4.2). Catalysed by 2-oxoglutarate dehydrogenase E1 component: OGDH (120505447), OGDHL (120507280). Then: 3-Carboxy-1-hydroxypropyl-ThPP + Enzyme N6-(lipoyl)lysine <=> [Dihydrolipoyllysine-residue succinyltransferase] S-succinyldihydrolipoyllysine + Thiamin diphosphate (R03316, EC 1.2.4.2). Catalysed by 2-oxoglutarate dehydrogenase E1 component: OGDH, OGDHL. Alternatively: 2-Oxoglutarate + Enzyme N6-(lipoyl)lysine <=> [Dihydrolipoyllysine-residue succinyltransferase] S-succinyldihydrolipoyllysine + CO2 (R01700, EC 1.2.4.2). Catalysed by 2-oxoglutarate dehydrogenase E1 component: OGDH, OGDHL.
Step 5: [Dihydrolipoyllysine-residue succinyltransferase] S-succinyldihydrolipoyllysine => Succinyl-CoA + Enzyme N6-(dihydrolipoyl)lysine. Succinyl-CoA + Enzyme N6-(dihydrolipoyl)lysine <=> CoA + [Dihydrolipoyllysine-residue succinyltransferase] S-succinyldihydrolipoyllysine (R02570, EC 2.3.1.61). Catalysed by 2-oxoglutarate dehydrogenase E2 component (dihydrolipoamide succinyltransferase): DLST (120500375).
Step 6: Enzyme N6-(dihydrolipoyl)lysine => Enzyme N6-(lipoyl)lysine. Enzyme N6-(dihydrolipoyl)lysine + NAD+ <=> Enzyme N6-(lipoyl)lysine + NADH + H+ (R07618, EC 1.8.1.4). Catalysed by dihydrolipoyl dehydrogenase: DLD.
Step 7: Succinyl-CoA <=> Succinate. GTP + Succinate + CoA <=> GDP + Orthophosphate + Succinyl-CoA (R00432, EC 6.2.1.4). Catalysed by succinyl-CoA synthetase alpha subunit: SUCLG1 (120509355); succinyl-CoA synthetase beta subunit: SUCLA2 (120505751), SUCLG2 (120514171). Alternatively: ITP + Succinate + CoA <=> IDP + Orthophosphate + Succinyl-CoA (R00727, EC 6.2.1.4). Catalysed by succinyl-CoA synthetase alpha subunit: SUCLG1; succinyl-CoA synthetase beta subunit: SUCLA2, SUCLG2.
Step 8: Succinate <=> Fumarate. Quinone + Succinate <=> Hydroquinone + Fumarate (R02164, EC 1.3.5.1). Catalysed by succinate dehydrogenase (ubiquinone) flavoprotein subunit: SDHA (120502950); succinate dehydrogenase (ubiquinone) iron-sulfur subunit: SDHB (120496758); succinate dehydrogenase (ubiquinone) cytochrome b560 subunit: SDHC (120512280).
Step 9: Fumarate <=> (S)-Malate. (S)-Malate <=> Fumarate + H2O (R01082, EC 4.2.1.2). Catalysed by fumarate hydratase, class II: FH (120502955).
Step 10: (S)-Malate <=> Oxaloacetate. (S)-Malate + NAD+ <=> Oxaloacetate + NADH + H+ (R00342, EC 1.1.1.37). Catalysed by malate dehydrogenase: MDH1 (120506819); malate dehydrogenase: MDH2 (120507832).

## Photorespiration (module M00532, partly present)
Step 1: D-Ribulose 1,5-bisphosphate => 2-Phosphoglycolate + 3-Phospho-D-glycerate. Reaction R03140. No gene is listed for this step.
Step 2: 2-Phosphoglycolate => Glycolate. 2-Phosphoglycolate + H2O <=> Glycolate + Orthophosphate (R01334, EC 3.1.3.18). Catalysed by phosphoglycolate phosphatase: PGP (120512957).
Step 3: Glycolate + Oxygen <=> Glyoxylate + Hydrogen peroxide (R00475, EC 1.1.3.15). Catalysed by (S)-2-hydroxy-acid oxidase: HAO1 (120505924), HAO2 (120506514).
Step 4: Hydrogen peroxide => Oxygen. 2 Hydrogen peroxide <=> Oxygen + 2 H2O (R00009, EC 1.11.1.6). Catalysed by catalase: CAT (120499597).
Step 5: From the product of step 3: Glyoxylate + L-Glutamate => 2-Oxoglutarate + Glycine. Glycine + 2-Oxoglutarate <=> Glyoxylate + L-Glutamate (R00372, EC 2.6.1.44). Catalysed by alanine-glyoxylate transaminase / (R)-3-amino-2-methylpropionate-pyruvate transaminase: AGXT2 (120502503); alanine-glyoxylate transaminase / serine-glyoxylate transaminase / serine-pyruvate transaminase: AGXT (120511209).
Alternative to step 5: Glyoxylate => Glycine. L-Alanine + Glyoxylate <=> Pyruvate + Glycine (R00369, EC 2.6.1.44). Catalysed by alanine-glyoxylate transaminase / (R)-3-amino-2-methylpropionate-pyruvate transaminase: AGXT2; alanine-glyoxylate transaminase / serine-glyoxylate transaminase / serine-pyruvate transaminase: AGXT.
Step 6: Glycine => L-Serine. 5,10-Methylenetetrahydrofolate + Glycine + H2O <=> Tetrahydrofolate + L-Serine (R00945, EC 2.1.2.1). Catalysed by glycine hydroxymethyltransferase: SHMT2 (120499461), SHMT1 (120512943).
Step 7: L-Serine + Glyoxylate <=> Hydroxypyruvate + Glycine (R00588, EC 2.6.1.45). Catalysed by alanine-glyoxylate transaminase / serine-glyoxylate transaminase / serine-pyruvate transaminase: AGXT.
Step 8: Hydroxypyruvate => D-Glycerate. Reaction R01388 or R01392. No gene is listed for this step.
Step 9: D-Glycerate => 3-Phospho-D-glycerate. Reaction R01514. No gene is listed for this step.
Step 10: From the product of step 7: Glycine => Ammonia. Reaction R01221 (GLDC, DLD, AMT, GCSH), as in step 4 of module M00621.

## Malonate semialdehyde pathway, propanoyl-CoA => acetyl-CoA (module M00013, partly present)
Step 1: Propanoyl-CoA => Propenoyl-CoA. Electron-transferring flavoprotein + Propanoyl-CoA <=> Reduced electron-transferring flavoprotein + Propenoyl-CoA (R04432, EC 1.3.8.1). Catalysed by butyryl-CoA dehydrogenase: ACADS (120510359). Alternatively: Propanoyl-CoA + Oxygen <=> Propenoyl-CoA + Hydrogen peroxide (R12356, EC 1.3.3.6). Catalysed by acyl-CoA oxidase: ACOX1 (120505597), ACOX3 (120511600).
Step 2: Propenoyl-CoA => 3-Hydroxypropionyl-CoA. 3-Hydroxypropionyl-CoA <=> Propenoyl-CoA + H2O (R03045, EC 4.2.1.17). Catalysed by enoyl-CoA hydratase: ECHS1 (120499707).
Step 3: 3-Hydroxypropionyl-CoA => 3-Hydroxypropanoate. 3-Hydroxypropanoate + CoA <=> 3-Hydroxypropionyl-CoA + H2O (R03158, EC 3.1.2.4). Catalysed by 3-hydroxyisobutyryl-CoA hydrolase: HIBCH (120511526).
Step 4: 3-Hydroxypropanoate => 3-Oxopropanoate. Reaction R01608. No gene is listed for this step.
Step 5: 3-Oxopropanoate => Acetyl-CoA. 3-Oxopropanoate + CoA + NAD+ <=> Acetyl-CoA + CO2 + NADH + H+ (R00705, EC 1.2.1.18, 1.2.1.27). Catalysed by malonate-semialdehyde dehydrogenase (acetylating) / methylmalonate-semialdehyde dehydrogenase: ALDH6A1 (120500212). Alternatively: 3-Oxopropanoate + CoA + NADP+ <=> Acetyl-CoA + CO2 + NADPH + H+ (R00706, EC 1.2.1.18). Catalysed by malonate-semialdehyde dehydrogenase (acetylating) / methylmalonate-semialdehyde dehydrogenase: ALDH6A1.

## C4-dicarboxylic acid cycle, NAD - malic enzyme type (module M00171, partly present)
Step 1: Phosphoenolpyruvate => Oxaloacetate. Reaction R00345. No gene is listed for this step.
Step 2: Oxaloacetate <=> L-Aspartate. L-Aspartate + 2-Oxoglutarate <=> Oxaloacetate + L-Glutamate (R00355, EC 2.6.1.1). Catalysed by aspartate aminotransferase, cytoplasmic: GOT1 (120502110); aspartate aminotransferase, mitochondrial: GOT2 (120508053).
Step 3: L-Aspartate <=> Oxaloacetate. Reaction R00355 (GOT1, GOT2), as in step 2 of module M00171.
Step 4: Oxaloacetate <=> (S)-Malate. Reaction R00342 (MDH1, MDH2), as in step 10 of module M00009.
Step 5: (S)-Malate <=> Pyruvate. (S)-Malate + NAD+ <=> Pyruvate + CO2 + NADH + H+ (R00214, EC 1.1.1.38). Catalysed by malate dehydrogenase (oxaloacetate-decarboxylating): ME2 (120513685).
Step 6: Pyruvate <=> L-Alanine. L-Alanine + 2-Oxoglutarate <=> Pyruvate + L-Glutamate (R00258, EC 2.6.1.2). Catalysed by alanine transaminase: GPT2 (120508039), 120510205.
Step 7: L-Alanine <=> Pyruvate. Reaction R00258 (GPT2, 120510205), as in step 6 of module M00171.
Step 8: Pyruvate => Phosphoenolpyruvate. Reaction R00206. No gene is listed for this step.

## Further reactions
Crotonoyl-CoA <=> (S)-3-Hydroxybutanoyl-CoA. (S)-3-Hydroxybutanoyl-CoA <=> Crotonoyl-CoA + H2O (R03026, EC 4.2.1.17). Catalysed by enoyl-CoA hydratase: ECHS1.
Acetoacetyl-CoA <=> Acetyl-CoA. 2 Acetyl-CoA <=> CoA + Acetoacetyl-CoA (R00238, EC 2.3.1.9). Catalysed by acetyl-CoA C-acetyltransferase: ACAT2 (120501362), ACAT1 (120506607).
(2S)-Ethylmalonyl-CoA <=> (2R)-Ethylmalonyl-CoA (R09979, EC 5.1.99.1). Catalysed by methylmalonyl-CoA/ethylmalonyl-CoA epimerase: MCEE.
Pyruvate => Oxaloacetate. ATP + Pyruvate + HCO3- <=> ADP + Orthophosphate + Oxaloacetate (R00344, EC 6.4.1.1). Catalysed by pyruvate carboxylase: PC (120507317).
D-Glycerate => 2-Phospho-D-glycerate. D-Glycerate + ATP <=> 2-Phospho-D-glycerate + ADP (R08572, EC 2.7.1.165). Catalysed by glycerate 2-kinase: GLYCTK (120495682).
Acetate => Acetyl-CoA. ATP + Acetate + CoA <=> AMP + Diphosphate + Acetyl-CoA (R00235, EC 6.2.1.1). Catalysed by acetyl-CoA synthetase: ACSS1 (120500920), ACSS2 (120511284).
Glycerone => Glycerone phosphate. ATP + Glycerone <=> ADP + Glycerone phosphate (R01011, EC 2.7.1.29). Catalysed by triose/dihydroxyacetone kinase / FAD-AMP lyase (cyclizing): TKFC (120499593).
(S)-Malate <=> Pyruvate + CO2. (S)-Malate + NADP+ <=> Pyruvate + CO2 + NADPH + H+ (R00216, EC 1.1.1.40). Catalysed by malate dehydrogenase (oxaloacetate-decarboxylating)(NADP+): ME3 (120506754), ME1 (120510976).
D-Ribose 5-phosphate <=> 5-Phospho-alpha-D-ribose 1-diphosphate. ATP + D-Ribose 5-phosphate <=> AMP + 5-Phospho-alpha-D-ribose 1-diphosphate (R01049, EC 2.7.6.1). Catalysed by ribose-phosphate pyrophosphokinase: PRPS2 (120504696), PRPS1 (120506137).
2-Oxoglutarate <=> L-Glutamate. L-Glutamate + NADP+ + H2O <=> 2-Oxoglutarate + Ammonia + NADPH + H+ (R00248, EC 1.4.1.3). Catalysed by glutamate dehydrogenase (NAD(P)+): GLUD1 (120507299).
Pyruvate => Acetyl-CoA. Pyruvate + CoA + NAD+ <=> Acetyl-CoA + CO2 + NADH + H+ (R00209, EC 1.2.1.104). Catalysed by pyruvate dehydrogenase E1 component subunit alpha: PDHA1 (120504526); pyruvate dehydrogenase E1 component subunit beta: PDHB (120514097); dihydrolipoyl dehydrogenase: DLD; pyruvate dehydrogenase E2 component (dihydrolipoyllysine-residue acetyltransferase): DLAT (120508358).
Butanoyl-CoA => Crotonoyl-CoA. Butanoyl-CoA + FAD <=> FADH2 + Crotonoyl-CoA (R01175, EC 1.3.3.6, 1.3.8.1). Catalysed by acyl-CoA oxidase: ACOX1, ACOX3; butyryl-CoA dehydrogenase: ACADS.
2-Oxoglutarate => Succinyl-CoA. 2-Oxoglutarate + CoA + NAD+ <=> Succinyl-CoA + CO2 + NADH + H+ (R08549, EC 1.2.1.105). Catalysed by 2-oxoglutarate dehydrogenase E1 component: OGDH, OGDHL; dihydrolipoyl dehydrogenase: DLD; 2-oxoglutarate dehydrogenase E2 component (dihydrolipoamide succinyltransferase): DLST.
alpha-D-Glucose 6-phosphate <=> beta-D-Fructose 6-phosphate (R02740, EC 5.3.1.9). Catalysed by glucose-6-phosphate isomerase: GPI.
L-Serine => Ammonia + Pyruvate. L-Serine <=> Pyruvate + Ammonia (R00220, EC 4.3.1.17, 4.3.1.19). Catalysed by threonine dehydratase: 120510913; L-serine/L-threonine ammonia-lyase: SDSL (120510322).
Ammonia => Carbamoyl phosphate. 2 ATP + Ammonia + CO2 + H2O <=> 2 ADP + Orthophosphate + Carbamoyl phosphate (R00149, EC 6.3.4.16). Catalysed by carbamoyl-phosphate synthase (ammonia): CPS1 (120511507).
D-Gluconic acid => 6-Phospho-D-gluconate. ATP + D-Gluconic acid <=> ADP + 6-Phospho-D-gluconate (R01737, EC 2.7.1.12). Catalysed by gluconokinase: IDNK (120512065).
Formaldehyde => Formate. S-Formylglutathione + H2O <=> Formate + Glutathione (R00527, EC 3.1.2.12). Catalysed by S-formylglutathione hydrolase: ESD (120505755).
Formaldehyde => Formate. S-(Hydroxymethyl)glutathione + NAD+ <=> S-Formylglutathione + NADH + H+ (R06983, EC 1.1.1.284). Catalysed by S-(hydroxymethyl)glutathione dehydrogenase / alcohol dehydrogenase: 120502848.
D-Glucono-1,5-lactone => D-Gluconic acid. D-Glucono-1,5-lactone + H2O <=> D-Gluconic acid (R01519, EC 3.1.1.17). Catalysed by gluconolactonase: 120510189, 120510190.

## Modules complete in this genome
Serine biosynthesis, glycerate-3P => serine (M00020)
Citrate cycle, first carbon oxidation, oxaloacetate => 2-oxoglutarate (M00010)
Glycolysis, core module involving three-carbon compounds (M00002)
PRPP biosynthesis, ribose-5P => PRPP (M00005)
Pentose phosphate pathway, oxidative phase, glucose-6P => ribulose-5P (M00006)
Glycolysis (Embden-Meyerhof pathway), glucose => pyruvate (M00001)
Propanoyl-CoA metabolism, propanoyl-CoA => succinyl-CoA (M00741)
Glycine cleavage system (M00621)
Pyruvate oxidation, pyruvate => acetyl-CoA (M00307)
